blankName (saracardoso/Metabolic_Models): Glycolysis / Gluconeogenesis
Organism: Homo sapiens
40 reactions and 81 genes.

- ethanol + NAD+ → acetaldehyde + H+ + NADH in the cytosol. MAR03905 (EC 1.1.1.1, 1.1.1.71), encoded by ADHFE1 or ADH6 or PTGR3 or ADH1A or ADH7 or ADH1B or ADH5 or ADH4 or ADH1C. PMID 10868354, 12491384, 12818203, 14674758, 15289102, 15299346, 15327949, 15682493, 15713978. Closed in the default model.
- acetaldehyde + H2O + NADP+ → acetate + 2 H+ + NADPH in the cytosol. MAR04283 (EC 1.2.1.5), encoded by ALDH3B1 or ALDH3A1 or ALDH3B2 or ALDH1A3. PMID 16411662, 2060039, 7779080, 8155713, 8605195, 9228057. Closed in the default model.
- acetate + ATP + CoA → acetyl-CoA + AMP + PPi in the cytosol. MAR04097 (EC 6.2.1.1), encoded by ACSS2. PMID 10843999, 11150295, 2884217, 4737256, 5995.
- acetate + ATP + H+ → acetyl adenylate + PPi in the cytosol. MAR04133 (EC 6.2.1.1), encoded by ACSS2. PMID 10843999, 14086739, 238571, 2901103.
- acetyl adenylate + CoA → acetyl-CoA + AMP + H+ in the cytosol. MAR04108 (EC 6.2.1.1), encoded by ACSS2. PMID 10843999, 14086739, 238571, 2901103.
- ethanol + NADP+ → acetaldehyde + H+ + NADPH in the cytosol. MAR03907 (EC 1.1.1.2), encoded by AKR1A1.
- CoA + NAD+ + pyruvate → acetyl-CoA + CO2 + NADH in the mitochondria. MAR04137 (EC 1.2.4.1, 2.3.1.12, 1.8.1.4, 1.2.1.51), encoded by DLD and PDHX and (PDHA1 or PDHA2) and DLAT and PDHB. PMID 11079566, 2643922, 8548923, 2249846.
- H+ + NADH + pyruvate ⇌ L-lactate + NAD+ in the peroxisome. MAR04281 (EC 1.1.1.27), encoded by LDHB or LDHA or UEVLD or LDHC or LDHAL6A or LDHAL6B. PMID 12042361, 17045662, 7449128, 9927705.
- acetaldehyde + H2O + NAD+ → acetate + 2 H+ + NADH in the mitochondria. MAR08357 (EC 1.2.1.3), encoded by ALDH3A2 or ALDH2 or ALDH1B1 or ALDH9A1 or ALDH7A1. Closed in the default model.
- acetate + ATP + CoA → acetyl-CoA + AMP + PPi in the mitochondria. MAR04099 (EC 6.2.1.1), encoded by ACSS3 or ACSS1. PMID 10843999, 11150295, 2884217, 4737256, 5995. Closed in the default model.
- H2O + methylglyoxal + NADP+ → 2 H+ + NADPH + pyruvate in the cytosol. MAR04360 (EC 1.2.1.49), encoded by PTGR3. PMID 20958, 4383524, 4391087, 6014, 7107625, 7107626, 7144586, 7763257, 7993370.
- H+ + NADH + pyruvate → L-lactate + NAD+ in the cytosol. MAR04388 (EC 1.1.1.27), encoded by LDHB or LDHA or UEVLD or LDHC or LDHAL6A or LDHAL6B. PMID 12042361, 17045662, 7449128, 9927705. Closed in the default model.
- 2-phospho-D-glycerate ⇌ H2O + PEP in the cytosol. MAR04363 (EC 4.2.1.11), encoded by ENO1 or ENO3 or ENO2. PMID 3536714, 7357031.
- ADP + H+ + PEP → ATP + pyruvate in the cytosol. MAR04358 (EC 2.7.1.40), encoded by PKM or TMEM54 or PKLR or HCN3. PMID 1009117, 7154942. Closed in the default model.
- 2-phospho-D-glycerate → 3-phospho-D-glycerate in the cytosol. MAR04365 (EC 5.4.2.11), encoded by PGAM2 or PGAM1 or BPGM or PGAM4. PMID 2840859, 6322090, 9688259. Closed in the default model.
- 1,3-bisphospho-D-glycerate + ADP ⇌ 3-phospho-D-glycerate + ATP in the cytosol. MAR04368 (EC 2.7.2.3), encoded by CRISP3 or PGK1 or MIA3 or PGK2. PMID 367367, 4203909.
- 1,3-bisphospho-D-glycerate + H2O → 3-phospho-D-glycerate + H+ + Pi in the cytosol. MAR04370 (EC 3.6.1.7), encoded by ACYP1 or ACYP2.
- 1,3-bisphospho-D-glycerate → 2,3-bisphospho-D-glycerate + H+ in the cytosol. MAR04371 (EC 5.4.2.1, 5.4.2.4), encoded by PGAM2 or PGAM1 or BPGM or PGAM4.
- 2,3-bisphospho-D-glycerate + H2O → 3-phospho-D-glycerate + Pi in the cytosol. MAR04372 (EC 3.1.3.13), encoded by BPGM. Closed in the default model.
- 1,3-bisphospho-D-glycerate + H+ + NADH ⇌ GAP + NAD+ + Pi in the cytosol. MAR04373 (EC 1.2.1.12), encoded by GAPDHS or GAPDH. PMID 12027953, 14993695, 3370218, 7144574.
- DHAP + GAP ⇌ fructose-1,6-bisphosphate in the cytosol. MAR04375 (EC 4.1.2.13), encoded by ALDOC or ALDOB or ALDOA or LOC112694756. PMID 10641038, 10797566, 12417303, 12676688, 1392515, 2752067.
- fructose-1,6-bisphosphate + H2O → fructose-6-phosphate + Pi in the cytosol. MAR04377 (EC 3.1.3.11), encoded by FBP2 or FBP1. PMID 15295071, 214743, 3032541. Closed in the default model.
- ATP + fructose-6-phosphate → ADP + fructose-1,6-bisphosphate + H+ in the cytosol. MAR04379 (EC 2.7.1.11), encoded by PFKP or PFKL or PFKM. PMID 12049998, 5667967.
- fructose-6-phosphate + UTP → fructose-1,6-bisphosphate + H+ + UDP in the cytosol. MAR04301 (EC 2.7.1.11), encoded by PFKP or PFKL or PFKM or CFAP410. PMID 11945275, 4276999.
- fructose-6-phosphate ⇌ glucose-6-phosphate in the cytosol. MAR04381 (EC 5.3.1.9), encoded by GPI. PMID 2272676, 2843500.
- glucose-1-phosphate ⇌ glucose-6-phosphate in the cytosol. MAR04396 (EC 5.4.2.2, 5.4.2.5, 5.4.2.6, 5.2.2.2), encoded by PGM1 or PGM5 or PGM2. PMID 600270.
- beta-D-glucose-6-phosphate ⇌ glucose-6-phosphate in the cytosol. MAR07748 (EC 5.3.1.9), encoded by GPI.
- beta-D-glucose-6-phosphate ⇌ fructose-6-phosphate in the cytosol. MAR07749 (EC 5.3.1.9), encoded by GPI.
- DHAP ⇌ GAP in the cytosol. MAR04391 (EC 5.3.1.1), encoded by TPI1. PMID 1168838, 15262334, 15522269, 1959537, 2339591.
- glucose-6-phosphate + H2O → glucose + Pi in the endoplasmic reticulum. MAR04521 (EC 3.1.3.9), encoded by G6PC1 or G6PC3 or G6PC2. PMID 12101013, 12485600, 1662952, 6291517, 6321405, 6935637.
- H+ + lipoamide + pyruvate → CO2 + S-acetyldihydrolipoamide in the mitochondria. MAR06410 (EC 1.2.4.1), encoded by (PDHA1 and PDHB) or (PDHA2 and PDHB). PMID 18032470, 2323578, 2748588.
- CoA + S-acetyldihydrolipoamide → acetyl-CoA + dihydrolipoamide in the mitochondria. MAR06412 (EC 2.3.1.12), encoded by (DLD and PDHA1 and DLAT and PDHB) or (DLD and DLAT and PDHA2 and PDHB). PMID 12108679, 14741190.
- beta-D-glucose ⇌ glucose in the cytosol. MAR07745 (EC 5.1.3.3), encoded by GALM.
- ATP + glucose → ADP + glucose-6-phosphate + H+ in the cytosol. MAR04394 (EC 2.7.1.1, 2.7.1.2, 2.7.1.147), encoded by GCK or HKDC1 or HK1 or ADPGK or HK2 or HK3. PMID 16906315, 7061426, 7150652, 8717435. Closed in the default model.
- ATP + beta-D-glucose → ADP + beta-D-glucose-6-phosphate + H+ in the cytosol. MAR07746 (EC 2.7.1.1, 2.7.1.2), encoded by GCK or HKDC1 or HK1 or HK2 or HK3. Closed in the default model.
- ADP + beta-D-glucose → AMP + beta-D-glucose-6-phosphate + H+ in the cytosol. MAR07747 (EC 2.7.1.147), encoded by ADPGK.
- ethanol + H2O2 → acetaldehyde + 2 H2O in the peroxisome. MAR08360 (EC 1.11.1.6), encoded by CAT.
- ethanol + H+ + NADPH + O2 → acetaldehyde + 2 H2O + NADP+ in the cytosol. MAR08757, encoded by CYP2E1. Closed in the default model.
- FAD [mitochondria] + sn-glycerol-3-phosphate [cytosol] → DHAP [cytosol] + FADH2 [mitochondria]. Glycerol-3-Phosphate Dehydrogenase (FAD), Mitochondrial (EC 1.1.99.5), encoded by GPD2. PMID 11385633, 8549872.
- DHAP + erythrose-4-phosphate → sedoheptulose-1,7-bisphosphate in the cytosol. MAR04355 (EC 4.1.2.13), encoded by ALDOC or ALDOB or ALDOA or LOC112694756. PMID 10214945, 2198022, 4052378, 4084320, 6952783.

Genes: ADHFE1, ADH6, PTGR3, ADH1A, ADH7, ADH1B, ADH5, ADH4, ADH1C, AKR1A1, ACSS2, ACSS3, ACSS1, DLD, PDHX, PDHA1, PDHA2, DLAT, PDHB, LDHB, LDHA, UEVLD, LDHC, LDHAL6A, LDHAL6B, ALDH3B1, ALDH3A1, ALDH3B2, ALDH1A3, ALDH3A2, ALDH2, ALDH1B1, ALDH9A1, ALDH7A1, PFKP, PFKL, PFKM, CFAP410, ALDOC, ALDOB, ALDOA, LOC112694756, PKM, TMEM54, PKLR, HCN3, ENO1, ENO3, ENO2, PGAM2, PGAM1, BPGM, PGAM4, CRISP3, PGK1, MIA3, PGK2, ACYP1, ACYP2, GAPDHS, GAPDH, FBP2, FBP1, GPI, TPI1, GCK, HKDC1, HK1, ADPGK, HK2, HK3, PGM1, PGM5, PGM2, G6PC1, G6PC3, G6PC2, GALM, CAT, CYP2E1, GPD2